SRR9205772.asm1 (Gibbons-Lab/2021_microbiome_course_data): Transport
Organism: an organism or community that the file does not name
130 reactions and 84 genes.
The model file names no subsystems; reactions are grouped by the subsystem or pathway that their identifiers have in BiGG, VMH, KEGG or MetaCyc, so a group may be only a fragment of its pathway.

1. 2 Phosphoglycolate transport inout via proton symport (2PGLYCt6)
   2-Phosphoglycolate [extracellular space] + H+ [extracellular space] <=> 2-Phosphoglycolate [cytosol] + H+ [cytosol]

2. 3  AMP transport inout via proton symport (3AMPt6)
   3 AMP [extracellular space] + H+ [extracellular space] => 3 AMP [cytosol] + H+ [cytosol]

3. 3  CMP transport in via proton symport (3CMPt6)
   3 CMP [extracellular space] + H+ [extracellular space] => 3 CMP [cytosol] + H+ [cytosol]

4. 3 methylbutanoic acid transport H symport (3MBAt6)
   3 methylbutanoic acid [cytosol] + H+ [cytosol] <=> 3 methylbutanoic acid [extracellular space] + H+ [extracellular space]

5. 3  UMP transport in via proton symport (3UMPt6)
   3 UMP [extracellular space] + H+ [extracellular space] => 3 UMP [cytosol] + H+ [cytosol]

6. Trans-4-Hydroxy-L-proline transport (transport mechanism unknown - evidence from biolog data) (4HPRO_LT_Et)
   Trans 4 Hydroxy L proline [extracellular space] <=> Trans 4 Hydroxy L proline [cytosol]

7. 5-Dehydro-D-gluconate transport (transport mechanism unknown - evidence from biolog data) (5DGLCN_Et)
   5-Dehydro-D-gluconate [extracellular space] <=> 5-Dehydro-D-gluconate [cytosol]

8. 5 Methylthio D ribose transport inout via proton symport (5MTRt2)
   5-Methylthio-D-ribose [extracellular space] + H+ [extracellular space] => 5-Methylthio-D-ribose [cytosol] + H+ [cytosol]

9. L-alanine transport via ABC system (ALAabc)
   L-Alanine [extracellular space] + ATP [cytosol] + H2O [cytosol] => ADP [cytosol] + L-Alanine [cytosol] + H+ [cytosol] + Phosphate [cytosol]
   Genes: k141_122_233 or k141_17_6 or k141_17_8 or k141_98_180

10. L-arabinose transport via proton symport (ARBt2r)
   L-Arabinose [extracellular space] + H+ [extracellular space] => L-Arabinose [cytosol] + H+ [cytosol]
   Genes: k141_108_29

11. L asparagine reversible transport via proton symport (ASNt2r)
   L-Asparagine [extracellular space] + H+ [extracellular space] => L-Asparagine [cytosol] + H+ [cytosol]
   Genes: k141_125_10

12. L-aspartate transport via ABC system (ASPabc), EC 3.6.3.21
   L-Aspartate [extracellular space] + ATP [cytosol] + H2O [cytosol] => ADP [cytosol] + L-Aspartate [cytosol] + H+ [cytosol] + Phosphate [cytosol]
   Genes: k141_122_233 or k141_17_8 or k141_66_12 or k141_98_180

13. L aspartate reversible transport via proton symport (ASPt2r)
   L-Aspartate [extracellular space] + H+ [extracellular space] => L-Aspartate [cytosol] + H+ [cytosol]
   Genes: k141_125_10

14. Biotin ABC transporter (BTNt)
   ATP [cytosol] + Biotin [extracellular space] + H2O [cytosol] => ADP [cytosol] + Biotin [cytosol] + H+ [cytosol] + Phosphate [cytosol]
   Genes: k141_55_47

15. Calcium efflux  via ABC system (CA2abc1), EC 3.6.3.8
   ATP [cytosol] + Calcium [cytosol] + H2O [cytosol] => ADP [cytosol] + Calcium [extracellular space] + H+ [cytosol] + Phosphate [cytosol]
   Genes: k141_55_13

16. Cytochrome c peroxidase (CCPpp)
   2 Ferrocytochrome c C42H53FeN8O6S2 [cytosol] + Hydrogen peroxide [periplasm] => 2 Ferricytochrome c C42H52FeN8O6S2 [cytosol] + 2 H2O [periplasm]
   Genes: k141_42_50

17. Cadmium transport out via ABC system (CD2abc1), EC 3.6.3.3, 3.6.3.46
   ATP [cytosol] + Cadmium [cytosol] + H2O [cytosol] => ADP [cytosol] + Cadmium [extracellular space] + H+ [cytosol] + Phosphate [cytosol]
   Genes: k141_122_41 or k141_66_25

18. Choline transport via ABC system (CHLabc)
   ATP [cytosol] + Choline [extracellular space] + H2O [cytosol] => ADP [cytosol] + Choline [cytosol] + H+ [cytosol] + Phosphate [cytosol]
   Genes: k141_77_33 or (k141_50_69 and k141_77_33)

19. Choline sulfate transport in via ABC system (CHOLSabc_1)
   ATP [cytosol] + Choline sulfate [extracellular space] + H2O [cytosol] => ADP [cytosol] + Choline sulfate [cytosol] + H+ [cytosol] + Phosphate [cytosol]
   Genes: k141_77_33

20. COAt
   CoA [extracellular space] <=> CoA [cytosol]

21. L-carnitine transport via ABC system (CRNabc)
   ATP [cytosol] + L-Carnitine [extracellular space] + H2O [cytosol] => ADP [cytosol] + L-Carnitine [cytosol] + H+ [cytosol] + Phosphate [cytosol]
   Genes: k141_77_33

22. L-cysteine transport via ABC system (CYSabc), EC 3.6.3.21
   ATP [cytosol] + L-Cysteine [extracellular space] + H2O [cytosol] => ADP [cytosol] + L-Cysteine [cytosol] + H+ [cytosol] + Phosphate [cytosol]
   Genes: k141_122_233 or k141_17_8 or k141_98_180

23. Major Facilitator(MFS) TCDB:2.A.1.14.6 (Clt)
   Chloride [extracellular space] <=> Chloride [cytosol]
   Genes: k141_17_94

24. Dodecanoate transport via proton symport (DDCAt2pp)
   Dodecanoate (n-C12:0) [periplasm] + H+ [periplasm] => Dodecanoate (n-C12:0) [cytosol] + H+ [cytosol]

25. 5-Deoxy-D-ribose transport by diffusion (DRIBtex_1)
   5'-deoxyribose [cytosol] => 5'-deoxyribose [extracellular space]

26. 1-deoxy-d-xyluose transport (DXYLUDtex)
   1-deoxy-D-xylulose [extracellular space] <=> 1-deoxy-D-xylulose [periplasm]

27. Iron (II) transport via ABC system (FE2abc)
   ATP [cytosol] + Fe2+ [extracellular space] + H2O [cytosol] => ADP [cytosol] + Fe2+ [cytosol] + H+ [cytosol] + Phosphate [cytosol]
   Genes: k141_121_48 or k141_42_38 or k141_42_75 or (k141_121_48 and k141_78_8)

28. Iron (III) transport via ABC system (FE3abc), EC 3.6.3.30
   ATP [cytosol] + Iron (Fe3+) [extracellular space] + H2O [cytosol] => ADP [cytosol] + Iron (Fe3+) [cytosol] + H+ [cytosol] + Phosphate [cytosol]
   Genes: k141_115_13 or k141_121_48 or k141_121_49 or k141_34_227 or k141_78_7 or (k141_121_48 and k141_121_49) or (k141_121_49 and k141_78_7)

29. Iron  III  dicitrate transport via ABC system (FEDCabc)
   ATP [cytosol] + 2 Citrate [extracellular space] + Iron (Fe3+) [extracellular space] + H2O [cytosol] => ADP [cytosol] + 2 Citrate [cytosol] + Iron (Fe3+) [cytosol] + H+ [cytosol] + Phosphate [cytosol]
   Genes: k141_102_46 or k141_65_33 or (k141_121_49 and k141_34_227) or (k141_121_49 and k141_78_7) or (k141_34_227 and k141_78_8) or (k141_78_7 and k141_78_8)

30. D-fructose transport in via proton symport (periplasm) (FRUt3)
   D-Fructose [periplasm] + H+ [periplasm] => D-Fructose [cytosol] + H+ [cytosol]
   Genes: k141_98_125

31. Galactarate transport in via proton symport (GALCTRt2)
   D Galactarate [extracellular space] + H+ [extracellular space] => D Galactarate [cytosol] + H+ [cytosol]

32. Galactitol transport via PEP:Pyr PTS (GALTpts)
   Galactitol [extracellular space] + Phosphoenolpyruvate [cytosol] => Galactitol 1-phosphate [cytosol] + Pyruvate [cytosol]
   Genes: k141_85_149

33. D-galacturonate transport via proton symport, reversible (GALURt2r)
   D-Galacturonate [extracellular space] + H+ [extracellular space] => D-Galacturonate [cytosol] + H+ [cytosol]
   Genes: k141_85_151

34. D galactose transport in via proton symport (GALt2)
   D-Galactose [extracellular space] + H+ [extracellular space] => D-Galactose [cytosol] + H+ [cytosol]
   Genes: k141_108_29 or k141_98_249

35. D-glucuronate transport via proton symport, reversible (GLCURt2r)
   D-Glucuronate [extracellular space] + H+ [extracellular space] => D-Glucuronate [cytosol] + H+ [cytosol]
   Genes: k141_85_151

36. L-glutamine transport via ABC system (GLNabc), EC 3.6.3.21
   ATP [cytosol] + L-Glutamine [extracellular space] + H2O [cytosol] => ADP [cytosol] + L-Glutamine [cytosol] + H+ [cytosol] + Phosphate [cytosol]
   Genes: k141_102_91 or k141_111_124 or k141_122_233 or k141_17_8 or k141_50_69 or k141_98_180

37. Glucan transport via ATP transporter (GLUCAN2abc)
   ATP [cytosol] + Beta-1,3/1,4-glucan (Barley, n=6, Glc beta1->3,4 Glc) [extracellular space] + H2O [cytosol] => ADP [cytosol] + Beta-1,3/1,4-glucan (Barley, n=6, Glc beta1->3,4 Glc) [cytosol] + H+ [cytosol] + Phosphate [cytosol]

38. Glucan transport via ATP transporter (GLUCANabc)
   ATP [cytosol] + Beta-1,3/1,4-glucan (Barley, n=4, Glc beta1->3,4 Glc) [extracellular space] + H2O [cytosol] => ADP [cytosol] + Beta-1,3/1,4-glucan (Barley, n=4, Glc beta1->3,4 Glc) [cytosol] + H+ [cytosol] + Phosphate [cytosol]

39. L-glutamate transport via ABC system (GLUabc), EC 3.6.3.21
   ATP [cytosol] + L-Glutamate [extracellular space] + H2O [cytosol] => ADP [cytosol] + L-Glutamate [cytosol] + H+ [cytosol] + Phosphate [cytosol]
   Genes: k141_122_233 or k141_17_8 or k141_66_12 or k141_98_16 or k141_98_180

40. Na+/glutamate symport (GLUt4)
   L-Glutamate [extracellular space] + Sodium [extracellular space] => L-Glutamate [cytosol] + Sodium [cytosol]
   Genes: k141_122_122

41. Glycine betaine transport via ABC system (GLYBabc)
   ATP [cytosol] + Glycine betaine [extracellular space] + H2O [cytosol] => ADP [cytosol] + Glycine betaine [cytosol] + H+ [cytosol] + Phosphate [cytosol]
   Genes: k141_77_33 or (k141_50_69 and k141_77_33) or (k141_77_32 and k141_77_33) or (k141_77_31 and k141_77_32 and k141_77_33)

42. Glycine transport via ABC system (GLYabcpp)
   ATP [cytosol] + Glycine [periplasm] + H2O [cytosol] => ADP [cytosol] + Glycine [cytosol] + H+ [cytosol] + Phosphate [cytosol]
   Genes: k141_104_122 or k141_66_12

43. Glutathione transport (GTHRDt2_1)
   ATP [cytosol] + Reduced glutathione [extracellular space] + H2O [cytosol] => ADP [cytosol] + Reduced glutathione [cytosol] + H+ [cytosol] + Phosphate [cytosol]
   Genes: k141_17_8 or k141_66_12

44. H2s transport (diffusion) (H2St1)
   Hydrogen sulfide [cytosol] <=> Hydrogen sulfide [extracellular space]
   Genes: none (spontaneous)

45. Bicarbonate transport via ABC (HCO3abc)
   ATP [cytosol] + H2O [cytosol] + Bicarbonate [extracellular space] => ADP [cytosol] + H+ [cytosol] + Bicarbonate [cytosol] + Phosphate [cytosol]
   Genes: k141_102_104

46. Heme transport via ABC system (HEMEti), EC 3.6.3.41
   ATP [cytosol] + H2O [cytosol] + Protoheme [extracellular space] => ADP [cytosol] + H+ [cytosol] + Protoheme [cytosol] + Phosphate [cytosol]
   Genes: k141_78_8

47. L-histidine transport via ABC system (HISabc), EC 3.6.3.21
   ATP [cytosol] + H2O [cytosol] + L-Histidine [extracellular space] => ADP [cytosol] + H+ [cytosol] + L-Histidine [cytosol] + Phosphate [cytosol]
   Genes: k141_122_233 or k141_17_8 or k141_98_180

48. Hydroxymethl pyrimidine phosphate ABC transport (HMPPtr)
   4-Amino-5-hydroxymethyl-2-methylpyrimidine [extracellular space] + ATP [cytosol] + H2O [cytosol] => 4-Amino-5-hydroxymethyl-2-methylpyrimidine [cytosol] + ADP [cytosol] + H+ [cytosol] + Phosphate [cytosol]
   Genes: k141_77_22

49. Na+/succinate symporter (HMR_9610)
   Sodium [extracellular space] + Succinate [extracellular space] => Sodium [cytosol] + Succinate [cytosol]
   Genes: k141_65_58

50. L-isoleucine transport via ABC system (ILEabc)
   ATP [cytosol] + H2O [cytosol] + L-Isoleucine [extracellular space] => ADP [cytosol] + H+ [cytosol] + L-Isoleucine [cytosol] + Phosphate [cytosol]
   Genes: k141_122_233 or k141_17_6 or k141_17_8 or k141_98_180

51. Inositol transport in via ABC transport (INSTabc)
   ATP [cytosol] + H2O [cytosol] + Myo-Inositol [extracellular space] => ADP [cytosol] + H+ [cytosol] + Myo-Inositol [cytosol] + Phosphate [cytosol]
   Genes: k141_98_234

52. Inositol transport in via proton symport (INSTt2)
   H+ [extracellular space] + Myo-Inositol [extracellular space] => H+ [cytosol] + Myo-Inositol [cytosol]
   Genes: k141_108_29

53. Cysteate transport via ABC system (LCYSTabc)
   L-Cysteate [extracellular space] + ATP [cytosol] + H2O [cytosol] => L-Cysteate [cytosol] + ADP [cytosol] + H+ [cytosol] + Phosphate [cytosol]
   Genes: k141_89_5

54. L-leucine transport via ABC system (LEUabc)
   ATP [cytosol] + H2O [cytosol] + L-Leucine [extracellular space] => ADP [cytosol] + H+ [cytosol] + L-Leucine [cytosol] + Phosphate [cytosol]
   Genes: k141_122_233 or k141_17_6 or k141_17_8 or k141_98_180

55. L-leucine transport in via sodium symport (LEUt4rpp)
   L-Leucine [periplasm] + Sodium [periplasm] <=> L-Leucine [cytosol] + Sodium [cytosol]

56. Lipoate transport via proton symport (LIPOPBt)
   H+ [extracellular space] + Lipoate [extracellular space] => H+ [cytosol] + Lipoate [cytosol]
   Genes: k141_122_219

57. Laminoribiose transport via ABC-transporter (LMN2abc)
   ATP [cytosol] + H2O [cytosol] + Laminaribiose [extracellular space] => ADP [cytosol] + H+ [cytosol] + Laminaribiose [cytosol] + Phosphate [cytosol]

58. D-Malate transport (transport mechanism unknown - evidence from biolog data) (MAL_D_Et)
   D-Malate [extracellular space] <=> D-Malate [cytosol]

59. L malate reversible transport via proton symport (MALt2r)
   H+ [extracellular space] + L-Malate [extracellular space] => H+ [cytosol] + L-Malate [cytosol]
   Genes: k141_125_10

60. Namalate symporter (MALt4)
   L-Malate [extracellular space] + Sodium [extracellular space] => L-Malate [cytosol] + Sodium [cytosol]
   Genes: k141_65_58

61. Mannotetraose transport via ABC transporter (MANTTRabc)
   ATP [cytosol] + H2O [cytosol] + Mannotetraose [extracellular space] => ADP [cytosol] + H+ [cytosol] + Mannotetraose [cytosol] + Phosphate [cytosol]

62. L methionine R oxide transport via ABC system (METSRabc)
   ATP [cytosol] + H2O [cytosol] + L methionine R oxide [extracellular space] => ADP [cytosol] + H+ [cytosol] + L methionine R oxide [cytosol] + Phosphate [cytosol]
   Genes: k141_66_12 or k141_77_33

63. L methionine S oxide transport via ABC system (METSabc)
   ATP [cytosol] + H2O [cytosol] + L Methionine S oxide [extracellular space] => ADP [cytosol] + H+ [cytosol] + L Methionine S oxide [cytosol] + Phosphate [cytosol]
   Genes: k141_66_12 or k141_77_33

64. L-methionine transport via ABC system (METabc)
   ATP [cytosol] + H2O [cytosol] + L-Methionine [extracellular space] => ADP [cytosol] + H+ [cytosol] + L-Methionine [cytosol] + Phosphate [cytosol]
   Genes: k141_122_233 or k141_17_8 or k141_50_69 or k141_54_13 or k141_66_12 or k141_77_33 or k141_98_180

65. Na+/fumarate symporter (MFUMt8)
   Fumarate [extracellular space] + Sodium [extracellular space] => Fumarate [cytosol] + Sodium [cytosol]
   Genes: k141_65_58

66. Methanesulfonate transport via ABC system (MSO3abc)
   ATP [cytosol] + H2O [cytosol] + Methanesulfonate [extracellular space] => ADP [cytosol] + H+ [cytosol] + Methanesulfonate [cytosol] + Phosphate [cytosol]
   Genes: k141_89_5

67. NADH: quinone oxidoreductas, NQR-type (NADHNQR)
   4 H+ [cytosol] + Sodium [cytosol] + NADH [cytosol] + Ubiquinone-8 [cytosol] => 3 H+ [periplasm] + Sodium [periplasm] + NAD+ [cytosol] + Ubiquinol-8 [cytosol]
   Genes: k141_122_58 and k141_122_59 and k141_122_60 and k141_122_62

68. Potassium/sodium symport system (periplasm) (NAKt2pp)
   Potassium [periplasm] + Sodium [periplasm] => Potassium [cytosol] + Sodium [cytosol]
   Genes: k141_124_156

69. Potassium transport via uniport (facilitated diffusion) (Kt1)
   Potassium [extracellular space] <=> Potassium [cytosol]
   Genes: k141_124_13

70. NAKtr
   Potassium [cytosol] + Sodium [extracellular space] => Potassium [extracellular space] + Sodium [cytosol]
   Genes: k141_16_65

71. Potassium ABC transporter (Kabc), EC 3.6.3.10, 3.6.3.12
   ATP [cytosol] + H2O [cytosol] + Potassium [extracellular space] => ADP [cytosol] + H+ [cytosol] + Potassium [cytosol] + Phosphate [cytosol]
   Genes: k141_107_3 or k141_107_4 or k141_122_177 or (k141_107_3 and k141_107_4) or (k141_107_3 and k141_107_4 and k141_107_5)

72. Sodium proton antiporter (H:NA is 2) (NAt3_2)
   2 H+ [extracellular space] + Sodium [cytosol] => 2 H+ [cytosol] + Sodium [extracellular space]
   Genes: k141_107_59 or k141_85_168 or (k141_107_59 and k141_124_280)

73. OXAt_1
   Oxalate [extracellular space] <=> Oxalate [cytosol]

74. PIMEtr
   Pimelate [extracellular space] => Pimelate [cytosol]

75. Phosphate transport via ABC system (PIabc), EC 3.6.3.27
   ATP [cytosol] + H2O [cytosol] + Phosphate [extracellular space] => ADP [cytosol] + H+ [cytosol] + 2 Phosphate [cytosol]
   Genes: k141_124_140 or k141_5_22 or k141_5_23 or k141_5_24 or k141_5_25 or (k141_5_23 and k141_5_25) or (k141_5_24 and k141_5_25) or (k141_5_22 and k141_5_23 and k141_5_25) or (k141_5_22 and k141_5_24 and k141_5_25) or (k141_5_23 and k141_5_24 and k141_5_25) or (k141_5_22 and k141_5_23 and k141_5_24 and k141_5_25)

76. Phosphate transport in/out via three Na+ symporter (PIt7)
   3 Sodium [extracellular space] + Phosphate [extracellular space] => 3 Sodium [cytosol] + Phosphate [cytosol]
   Genes: k141_55_9

77. Inorganic diphosphatase (sodium translocation) (PPANA)
   H2O [cytosol] + Sodium [cytosol] + Diphosphate [cytosol] => H+ [cytosol] + Sodium [extracellular space] + 2 Phosphate [cytosol]
   Genes: k141_34_60

78. Propanoyl phosphate transport (transport mechanism unknown - evidence from biolog data) (PPAP_Et)
   Propanoyl phosphate [extracellular space] <=> Propanoyl phosphate [cytosol]

79. Diphosphate transport in via ABC system (PPIabc)
   ATP [cytosol] + H2O [cytosol] + Diphosphate [extracellular space] => ADP [cytosol] + H+ [cytosol] + Phosphate [cytosol] + Diphosphate [cytosol]
   Genes: k141_5_22 and k141_5_23 and k141_5_25

80. Diphosphate transporter, (PPItex)
   H+ [extracellular space] + Diphosphate [extracellular space] => H+ [cytosol] + Diphosphate [cytosol]
   Genes: k141_124_140

81. L-proline transport via ABC system (PROabc)
   ATP [cytosol] + H2O [cytosol] + L-Proline [extracellular space] => ADP [cytosol] + H+ [cytosol] + Phosphate [cytosol] + L-Proline [cytosol]
   Genes: k141_122_233 or k141_17_8 or k141_98_180 or (k141_77_32 and k141_77_33) or (k141_77_31 and k141_77_32 and k141_77_33)

82. Putrescine transport via ABC system (PTRCabc), EC 3.6.3.31
   ATP [cytosol] + H2O [cytosol] + Putrescine [extracellular space] => ADP [cytosol] + H+ [cytosol] + Phosphate [cytosol] + Putrescine [cytosol]
   Genes: k141_115_13 or (k141_115_13 and k141_115_14) or (k141_115_13 and k141_115_15) or (k141_115_13 and k141_115_14 and k141_115_15) or (k141_115_13 and k141_115_15 and k141_115_16) or (k141_115_13 and k141_115_14 and k141_115_15 and k141_115_16)

83. Raffinose transport in via proton symport (RAFFINt2)
   H+ [extracellular space] + Raffinose [extracellular space] => H+ [cytosol] + Raffinose [cytosol]

84. Riboflavin transport in via proton symport (RIBFLVt2)
   H+ [extracellular space] + Riboflavin C17H20N4O6 [extracellular space] => H+ [cytosol] + Riboflavin C17H20N4O6 [cytosol]
   Genes: k141_55_47

85. SALCt
   Salicylate [extracellular space] <=> Salicylate [cytosol]

86. L-serine transport via ABC system (periplasm) (SERabcpp)
   ATP [cytosol] + H2O [cytosol] + L-Serine [periplasm] => ADP [cytosol] + H+ [cytosol] + Phosphate [cytosol] + L-Serine [cytosol]
   Genes: k141_104_122

87. Siderophore Mediated Iron Acquisition: Staphyloferrin A transport via ABC (SMIA1abc)
   ATP [cytosol] + H2O [cytosol] + Iron bound extracellular staphyloferrin B [extracellular space] => ADP [cytosol] + Fe2+ [cytosol] + H+ [cytosol] + Phosphate [cytosol] + Staphyloferrin B [cytosol]
   Genes: k141_121_48

88. STFRNBt
   Staphyloferrin B [cytosol] => Staphyloferrin B [extracellular space]

89. Siderophore Mediated Iron Acquisition: Staphyloferrin B transport via ABC (SMIA2abc)
   ATP [cytosol] + H2O [cytosol] + Iron bound extracellular staphyloferrin A [extracellular space] => ADP [cytosol] + Fe2+ [cytosol] + H+ [cytosol] + Phosphate [cytosol] + Staphyloferrin A [cytosol]
   Genes: k141_121_48 and k141_78_8

90. Siderophore Mediated Iron Acquisition: Staphyloferrin A export (SMIA1Eabc)
   ATP [cytosol] + H2O [cytosol] + Staphyloferrin A [cytosol] => ADP [cytosol] + H+ [cytosol] + Phosphate [cytosol] + Staphyloferrin A [extracellular space]
   Genes: k141_121_48

91. Sulfate transport in via proton symport (SO4t2)
   H+ [extracellular space] + Sulfate [extracellular space] => H+ [cytosol] + Sulfate [cytosol]
   Genes: k141_31_110

92. Spermidine transport via ABC system (SPMDabc), EC 3.6.3.31
   ATP [cytosol] + H2O [cytosol] + Spermidine [extracellular space] => ADP [cytosol] + H+ [cytosol] + Phosphate [cytosol] + Spermidine [cytosol]
   Genes: k141_115_13 or k141_115_15 or (k141_115_13 and k141_115_14) or (k141_115_13 and k141_115_15) or (k141_115_13 and k141_115_14 and k141_115_15) or (k141_115_13 and k141_115_15 and k141_115_16)

93. Sulfate transport via ABC system (SULabc), EC 3.6.3.25
   ATP [cytosol] + H2O [cytosol] + Sulfate [extracellular space] => ADP [cytosol] + H+ [cytosol] + Phosphate [cytosol] + Sulfate [cytosol]
   Genes: k141_121_48 or k141_17_8 or k141_31_110 or k141_89_5

94. Sulfur diffusion (St)
   Sulfur [extracellular space] <=> Sulfur [cytosol]
   Genes: none (spontaneous)

95. D-tartrate transport (transport mechanism unknown - evidence from biolog data) (TARTR_D_Et)
   D-tartrate [extracellular space] <=> D-tartrate [cytosol]

96. Taurine transport via ABC system (TAURabc), EC 3.6.3.36
   ATP [cytosol] + H2O [cytosol] + Taurine [extracellular space] => ADP [cytosol] + H+ [cytosol] + Phosphate [cytosol] + Taurine [cytosol]
   Genes: k141_88_68 or k141_89_5

97. Thiamine transport via ABC system (THMabc)
   ATP [cytosol] + H2O [cytosol] + Thiamin [extracellular space] => ADP [cytosol] + H+ [cytosol] + Phosphate [cytosol] + Thiamin [cytosol]
   Genes: k141_77_22

98. Thiosulfate transport via ABC system (TSULabc), EC 3.6.3.25
   ATP [cytosol] + H2O [cytosol] + Thiosulfate [extracellular space] => ADP [cytosol] + H+ [cytosol] + Phosphate [cytosol] + Thiosulfate [cytosol]
   Genes: k141_121_48

99. Urate permease (URATEt_1)
   H+ [extracellular space] + Urate [extracellular space] => H+ [cytosol] + Urate [cytosol]
   Genes: k141_20_7 or k141_98_6

100. Uracil transport in via proton symport (URAt2)
   H+ [extracellular space] + Uracil [extracellular space] => H+ [cytosol] + Uracil [cytosol]
   Genes: k141_20_7 or k141_98_6

101. L-valine transport via ABC system (VALabc)
   ATP [cytosol] + H2O [cytosol] + L-Valine [extracellular space] => ADP [cytosol] + H+ [cytosol] + Phosphate [cytosol] + L-Valine [cytosol]
   Genes: k141_122_233 or k141_17_6 or k141_17_8 or k141_98_180

102. Xanthine transport in via proton symport (XANt2)
   H+ [extracellular space] + Xanthine [extracellular space] => H+ [cytosol] + Xanthine [cytosol]
   Genes: k141_20_7 or k141_98_6

103. Xylotriose ABC transport (XYL3abc)
   ATP [cytosol] + H2O [cytosol] + Xylotriose [extracellular space] => ADP [cytosol] + H+ [cytosol] + Phosphate [cytosol] + Xylotriose [cytosol]
   Genes: k141_102_104

104. Oligo-xylan ABC transport (XYLANabc)
   ATP [cytosol] + H2O [cytosol] + Xylan (4 backbone units, 1 glcur side chain) [extracellular space] => ADP [cytosol] + H+ [cytosol] + Phosphate [cytosol] + Xylan (4 backbone units, 1 glcur side chain) [cytosol]
   Genes: k141_102_104

105. Xylobiose ABC transport (XYLBabc)
   ATP [cytosol] + H2O [cytosol] + Xylobiose [extracellular space] => ADP [cytosol] + H+ [cytosol] + Phosphate [cytosol] + Xylobiose [cytosol]
   Genes: k141_102_104

106. D-xylose transport via ABC system (XYLabc)
   ATP [cytosol] + H2O [cytosol] + D-Xylose [extracellular space] => ADP [cytosol] + H+ [cytosol] + Phosphate [cytosol] + D-Xylose [cytosol]
   Genes: k141_102_104 or k141_122_21

107. D-xylose transport in via proton symport (XYLt2)
   H+ [extracellular space] + D-Xylose [extracellular space] => H+ [cytosol] + D-Xylose [cytosol]
   Genes: k141_108_29 or k141_98_125

108. Zinc transport via ABC system (ZNabc), EC 3.6.3.5
   ATP [cytosol] + H2O [cytosol] + Zinc [extracellular space] => ADP [cytosol] + H+ [cytosol] + Phosphate [cytosol] + Zinc [cytosol]
   Genes: k141_34_226 or k141_34_227 or k141_66_25 or (k141_34_227 and k141_88_53)

109. Facilitated diffusion (r0963)
   Folate [extracellular space] => Folate [cytosol]
   Genes: k141_55_47

110. Acetoin transport via ABC system (ACTNabc)
   R Acetoin [extracellular space] + ATP [cytosol] + H2O [cytosol] => R Acetoin [cytosol] + ADP [cytosol] + H+ [cytosol] + Phosphate [cytosol]
   Genes: k141_54_13 or (k141_55_47 and k141_98_16)

111. Acetoin efflux  via ABC system (ACTNabc1)
   R Acetoin [cytosol] + ATP [cytosol] + H2O [cytosol] => R Acetoin [extracellular space] + ADP [cytosol] + H+ [cytosol] + Phosphate [cytosol]
   Genes: k141_55_47 and k141_98_16

112. Cobalt (Co+2) transport via diffusion (extracellular to cytoplasm) (COBALTt5)
   Co2+ [cytosol] <=> Co2+ [extracellular space]
   Genes: k141_124_171 or k141_34_49

113. Cobalt transport via ABC system (COabc)
   ATP [cytosol] + Co2+ [extracellular space] + H2O [cytosol] => ADP [cytosol] + Co2+ [cytosol] + H+ [cytosol] + Phosphate [cytosol]
   Genes: k141_122_233 or k141_122_92 or k141_37_12 or k141_55_47

114. Copper transport via ABC system (Cuabc), EC 3.6.3.4
   ATP [cytosol] + Copper [extracellular space] + H2O [cytosol] => ADP [cytosol] + Copper [cytosol] + H+ [cytosol] + Phosphate [cytosol]
   Genes: k141_122_41

115. Copper export via ATPase (Cut1), EC 3.6.3.4
   ATP [cytosol] + Copper [cytosol] + H2O [cytosol] => ADP [cytosol] + Copper [extracellular space] + H+ [cytosol] + Phosphate [cytosol]
   Genes: k141_122_41

116. LACLt2
   L-Lactate [extracellular space] <=> L-Lactate [cytosol]
   Genes: k141_102_73

117. Malate HNa lactate antiporter (MALt10)
   2 H+ [extracellular space] + L-Lactate [cytosol] + L-Malate [extracellular space] + Sodium [cytosol] => 2 H+ [cytosol] + L-Lactate [extracellular space] + L-Malate [cytosol] + Sodium [extracellular space]
   Genes: k141_124_280

118. D-methionine transport via ABC system (METDabc)
   ATP [cytosol] + H2O [cytosol] + D-Methionine [extracellular space] => ADP [cytosol] + H+ [cytosol] + D-Methionine [cytosol] + Phosphate [cytosol]
   Genes: k141_50_69 or k141_54_13 or k141_66_12 or k141_77_33 or (k141_111_124 and k141_77_32)

119. Methionine antiporter (METte)
   H+ [extracellular space] + D-Methionine [cytosol] => H+ [cytosol] + D-Methionine [extracellular space]
   Genes: k141_124_311

120. Magnesium transport via ABC system (MG2abc), EC 3.6.3.2
   ATP [cytosol] + H2O [cytosol] + Magnesium [extracellular space] => ADP [cytosol] + H+ [cytosol] + Magnesium [cytosol] + Phosphate [cytosol]
   Genes: k141_34_49

121. Magnesium transport in/out via permease (no H+) (MGt5)
   Magnesium [cytosol] <=> Magnesium [extracellular space]
   Genes: k141_124_171 or k141_17_161 or k141_34_49

122. Manganese transport via ABC system (MNabc), EC 3.6.3.35
   ATP [cytosol] + H2O [cytosol] + Manganese [extracellular space] => ADP [cytosol] + H+ [cytosol] + Manganese [cytosol] + Phosphate [cytosol]
   Genes: k141_34_227 or k141_77_22 or (k141_34_227 and k141_88_53)

123. Mn2t
   2 H+ [extracellular space] + Manganese [cytosol] => 2 H+ [cytosol] + Manganese [extracellular space]
   Genes: k141_75_118

124. Manganese transport in via proton symport (MNt2)
   H+ [extracellular space] + Manganese [extracellular space] => H+ [cytosol] + Manganese [cytosol]
   Genes: k141_75_118

125. Molybdate transport via ABC system (MOBDabc), EC 3.6.3.29
   ATP [cytosol] + H2O [cytosol] + Molybdate [extracellular space] => ADP [cytosol] + H+ [cytosol] + Molybdate [cytosol] + Phosphate [cytosol]
   Genes: k141_104_137 or k141_124_59 or (k141_115_15 and k141_42_75)

126. T06232b (MOBDabc_rev), EC 3.6.3.29
   ATP [cytosol] + H2O [cytosol] + Molybdate [cytosol] => ADP [cytosol] + H+ [cytosol] + Molybdate [extracellular space] + Phosphate [cytosol]
   Genes: k141_115_15 and k141_42_75

127. Nickel transport via ABC system (NIabc), EC 3.6.3.24
   ATP [cytosol] + H2O [cytosol] + Nickel [extracellular space] => ADP [cytosol] + H+ [cytosol] + Nickel [cytosol] + Phosphate [cytosol]
   Genes: k141_66_12

128. Nickel transport in/out via permease(noH+) (NIt5)
   Nickel [cytosol] <=> Nickel [extracellular space]
   Genes: k141_124_171

129. D-ribose transport via ABC system (RIBabc), EC 3.6.3.17
   ATP [cytosol] + H2O [cytosol] + D-Ribose [extracellular space] => ADP [cytosol] + H+ [cytosol] + Phosphate [cytosol] + D-Ribose [cytosol]
   Genes: k141_102_104 or k141_122_21 or k141_55_47

130. D ribose transport out via ABC system (RIBabc1)
   ATP [cytosol] + H2O [cytosol] + D-Ribose [cytosol] => ADP [cytosol] + H+ [cytosol] + Phosphate [cytosol] + D-Ribose [extracellular space]
   Genes: k141_102_104